# Cardiolipin Biosynthesis CL(22:5(4Z,7Z,10Z,13Z,16Z)/22:5(7Z,10Z,13Z,16Z,19Z)/18:1(9Z)/18:0) (SMP0342057)

Organism: Mus musculus
Category: Metabolite Pathway / Metabolic

## Summary
Cardiolipin (CL) is an important component of the inner mitochondrial membrane where it constitutes about 20% of the total lipid composition. It is essential for the optimal function of numerous enzymes that are involved in mitochondrial energy metabolism (Wikipedia). Cardiolipin biosynthesis occurs mainly in the mitochondria, but there also exists an alternative synthesis route for CDP-diacylglycerol that takes place in the endoplasmic reticulum. This second route may supplement this pathway. All membrane-localized enzymes are coloured dark green in the image. First, dihydroxyacetone phosphate (or glycerone phosphate) from glycolysis is used by the cytosolic enzyme glycerol-3-phosphate dehydrogenase [NAD(+)] to synthesize sn-glycerol 3-phosphate. Second, the mitochondrial outer membrane enzyme glycerol-3-phosphate acyltransferase esterifies an acyl-group to the sn-1 position of sn-glycerol 3-phosphate to form 1-acyl-sn-glycerol 3-phosphate (lysophosphatidic acid or LPA). Third, the enzyme 1-acyl-sn-glycerol-3-phosphate acyltransferase converts LPA into phosphatidic acid (PA or 1,2-diacyl-sn-glycerol 3-phosphate) by esterifying an acyl-group to the sn-2 position of the glycerol backbone. PA is then transferred to the inner mitochondrial membrane to continue cardiolipin synthesis. Fourth, magnesium-dependent phosphatidate cytidylyltransferase catalyzes the conversion of PA into CDP-diacylglycerol. Fifth, CDP-diacylglycerol--glycerol-3-phosphate 3-phosphatidyltransferase synthesizes phosphatidylglycerophosphate (PGP). Sixth, phosphatidylglycerophosphatase and protein-tyrosine phosphatase dephosphorylates PGP to form phosphatidylglycerol (PG). Last, cardiolipin synthase catalyzes the synthesis of cardiolipin by transferring a phosphatidyl group from a second CDP-diacylglycerol to PG. It requires a divalent metal cation cofactor.

## References
PMID 3027100, PMID 3755721, PMID 3015943, PMID 1721057, PMID 16682971, PMID 16141072